Biosynthesis of secondary metabolites - Saccharolobus islandicus M.16.4 (part 1 of 2)
KEGG pathway sid01110
Organism: Saccharolobus islandicus M.16.4 (Prokaryotes > Archaea > Thermoproteota > Saccharolobus)
Derived from the reference map by orthology, which does not show that the pathway is active here.
Class: Pathway map

[C5 isoprenoid biosynthesis, mevalonate pathway (module M00095, complete in this genome)]
1) Acetyl-CoA <=> Acetoacetyl-CoA. 2 Acetyl-CoA <=> CoA + Acetoacetyl-CoA (R00238, EC 2.3.1.16, 2.3.1.9). Catalysed by acetyl-CoA C-acetyltransferase: M164_0192, M164_0705, M164_0706, M164_0846, M164_1583, M164_2440, M164_2604, M164_2672; acetyl-CoA acyltransferase: M164_0305.
2) Acetoacetyl-CoA + Acetyl-CoA <=> (S)-3-Hydroxy-3-methylglutaryl-CoA. (S)-3-Hydroxy-3-methylglutaryl-CoA + CoA <=> Acetyl-CoA + H2O + Acetoacetyl-CoA (R01978, EC 2.3.3.10). Catalysed by hydroxymethylglutaryl-CoA synthase: M164_1584.
3) (S)-3-Hydroxy-3-methylglutaryl-CoA <=> (R)-Mevalonate. (R)-Mevalonate + CoA + 2 NADP+ <=> (S)-3-Hydroxy-3-methylglutaryl-CoA + 2 NADPH + 2 H+ (R02082, EC 1.1.1.34). Catalysed by hydroxymethylglutaryl-CoA reductase (NADPH): M164_1581.
4) (R)-Mevalonate <=> (R)-5-Phosphomevalonate. ATP + (R)-Mevalonate <=> ADP + (R)-5-Phosphomevalonate (R02245, EC 2.7.1.36). Catalysed by mevalonate kinase: M164_1769.
5) (R)-5-Phosphomevalonate <=> (R)-5-Diphosphomevalonate. ATP + (R)-5-Phosphomevalonate <=> ADP + (R)-5-Diphosphomevalonate (R03245, EC 2.7.4.2). Catalysed by phosphomevalonate kinase: M164_2370.
6) (R)-5-Diphosphomevalonate <=> Isopentenyl diphosphate. ATP + (R)-5-Diphosphomevalonate <=> ADP + Orthophosphate + Isopentenyl diphosphate + CO2 (R01121, EC 4.1.1.33). Catalysed by diphosphomevalonate decarboxylase: M164_2369.
7) Isopentenyl diphosphate <=> Dimethylallyl diphosphate (R01123, EC 5.3.3.2). Catalysed by isopentenyl-diphosphate Delta-isomerase: M164_2064.

[Tryptophan biosynthesis, chorismate => tryptophan (module M00023, complete in this genome)]
1) Chorismate <=> Anthranilate. Chorismate + Ammonia <=> Anthranilate + Pyruvate + H2O (R00985, EC 4.1.3.27). Catalysed by anthranilate synthase component I: M164_1311; anthranilate synthase component II: M164_1310. Alternatively: Chorismate + L-Glutamine <=> Anthranilate + Pyruvate + L-Glutamate (R00986, EC 4.1.3.27). Catalysed by anthranilate synthase component I: M164_1311; anthranilate synthase component II: M164_1310.
2) Anthranilate <=> N-(5-Phospho-D-ribosyl)anthranilate. N-(5-Phospho-D-ribosyl)anthranilate + Diphosphate <=> Anthranilate + 5-Phospho-alpha-D-ribose 1-diphosphate (R01073, EC 2.4.2.18). Catalysed by anthranilate phosphoribosyltransferase: M164_1313.
3) N-(5-Phospho-D-ribosyl)anthranilate <=> 1-(2-Carboxyphenylamino)-1-deoxy-D-ribulose 5-phosphate (R03509, EC 5.3.1.24). Catalysed by phosphoribosylanthranilate isomerase: M164_1312.
4) 1-(2-Carboxyphenylamino)-1-deoxy-D-ribulose 5-phosphate <=> Indoleglycerol phosphate. 1-(2-Carboxyphenylamino)-1-deoxy-D-ribulose 5-phosphate <=> Indoleglycerol phosphate + CO2 + H2O (R03508, EC 4.1.1.48). Catalysed by indole-3-glycerol phosphate synthase: M164_1309.
5) Indoleglycerol phosphate <=> L-Tryptophan. L-Serine + Indoleglycerol phosphate <=> L-Tryptophan + D-Glyceraldehyde 3-phosphate + H2O (R02722, EC 4.2.1.20). Catalysed by tryptophan synthase alpha chain: M164_1314; tryptophan synthase beta chain: M164_1077, M164_1315.

[Glyoxylate cycle (module M00012, complete in this genome)]
1) Acetyl-CoA + Oxaloacetate <=> Citrate. Citrate + CoA <=> Acetyl-CoA + H2O + Oxaloacetate (R00351, EC 2.3.3.1). Catalysed by citrate synthase: M164_2706.
2) Citrate <=> cis-Aconitate. Citrate <=> cis-Aconitate + H2O (R01325, EC 4.2.1.3). Catalysed by aconitate hydratase: M164_1121.
3) cis-Aconitate <=> Isocitrate. Isocitrate <=> cis-Aconitate + H2O (R01900, EC 4.2.1.3). Catalysed by aconitate hydratase: M164_1121.
4) Isocitrate <=> Glyoxylate. Isocitrate <=> Succinate + Glyoxylate (R00479, EC 4.1.3.1). Catalysed by isocitrate/methylisocitrate lyase: M164_0683.
5) Acetyl-CoA + Glyoxylate <=> (S)-Malate. (S)-Malate + CoA <=> Acetyl-CoA + H2O + Glyoxylate (R00472, EC 2.3.3.9). Catalysed by malate synthase: M164_0684.
6) (S)-Malate <=> Oxaloacetate. (S)-Malate + NAD+ <=> Oxaloacetate + NADH + H+ (R00342, EC 1.1.1.37). Catalysed by malate dehydrogenase: M164_2710.

[Threonine biosynthesis, aspartate => homoserine => threonine (module M00018, complete in this genome)]
1) L-Aspartate <=> 4-Phospho-L-aspartate. ATP + L-Aspartate <=> ADP + 4-Phospho-L-aspartate (R00480, EC 2.7.2.4). Catalysed by aspartate kinase: M164_1323.
2) 4-Phospho-L-aspartate <=> L-Aspartate 4-semialdehyde. L-Aspartate 4-semialdehyde + Orthophosphate + NADP+ <=> 4-Phospho-L-aspartate + NADPH + H+ (R02291, EC 1.2.1.11). Catalysed by aspartate-semialdehyde dehydrogenase: M164_1324.
3) L-Aspartate 4-semialdehyde <=> L-Homoserine. L-Homoserine + NAD+ <=> L-Aspartate 4-semialdehyde + NADH + H+ (R01773, EC 1.1.1.3). Catalysed by homoserine dehydrogenase: M164_1476. Alternatively: L-Homoserine + NADP+ <=> L-Aspartate 4-semialdehyde + NADPH + H+ (R01775, EC 1.1.1.3). Catalysed by homoserine dehydrogenase: M164_1476.
4) L-Homoserine <=> O-Phospho-L-homoserine. ATP + L-Homoserine <=> ADP + O-Phospho-L-homoserine (R01771, EC 2.7.1.39). Catalysed by homoserine kinase: M164_0183.
5) O-Phospho-L-homoserine <=> L-Threonine. O-Phospho-L-homoserine + H2O <=> L-Threonine + Orthophosphate (R01466, EC 4.2.3.1). Catalysed by threonine synthase: M164_1322, M164_1661.

[Lycopene biosynthesis, geranylgeranyl-PP => lycopene (module M00097, complete in this genome)]
1) Geranylgeranyl diphosphate <=> Prephytoene diphosphate. 2 Geranylgeranyl diphosphate <=> Diphosphate + Prephytoene diphosphate (R02065, EC 2.5.1.32). Catalysed by 15-cis-phytoene synthase: M164_0446.
2) Prephytoene diphosphate <=> 15-cis-Phytoene. Prephytoene diphosphate <=> Diphosphate + 15-cis-Phytoene (R04218, EC 2.5.1.32). Catalysed by 15-cis-phytoene synthase: M164_0446.
3) 15-cis-Phytoene <=> 15,9'-dicis-Phytofluene. Reaction R09653. No gene is listed for this step.
4) 15,9'-dicis-Phytofluene <=> 9,15,9'-tricis-zeta-Carotene. Reaction R09654. No gene is listed for this step.
5) 9,15,9'-tricis-zeta-Carotene <=> 9,9'-dicis-zeta-Carotene. Reaction R09655. No gene is listed for this step.
6) 9,9'-dicis-zeta-Carotene <=> 7,9,9'-tricis-Neurosporene. Reaction R09656. No gene is listed for this step.
7) 7,9,9'-tricis-Neurosporene <=> 7,9,7',9'-tetracis-Lycopene. Reaction R09658. No gene is listed for this step.
8) 7,9,7',9'-tetracis-Lycopene <=> Lycopene. Reaction R07512. No gene is listed for this step.
9) From the product of step 2: 15-cis-Phytoene <=> all-trans-Phytofluene. 15-cis-Phytoene + Acceptor <=> all-trans-Phytofluene + Reduced acceptor (R09692, EC 1.3.99.28, 1.3.99.29, 1.3.99.31). Catalysed by phytoene desaturase: M164_0448.
10) all-trans-Phytofluene <=> all-trans-zeta-Carotene. all-trans-Phytofluene + Acceptor <=> all-trans-zeta-Carotene + Reduced acceptor (R04787, EC 1.3.99.28, 1.3.99.29, 1.3.99.31). Catalysed by phytoene desaturase: M164_0448.
11) all-trans-zeta-Carotene <=> all-trans-Neurosporene. all-trans-zeta-Carotene + Reduced acceptor + Oxygen <=> all-trans-Neurosporene + 2 H2O + Acceptor (R04798, EC 1.3.99.26, 1.3.99.28, 1.3.99.31). Catalysed by phytoene desaturase: M164_0448.
12) all-trans-Neurosporene <=> Lycopene. all-trans-Neurosporene + Reduced acceptor + Oxygen <=> Lycopene + Acceptor + 2 H2O (R04800, EC 1.3.99.26, 1.3.99.31). Catalysed by phytoene desaturase: M164_0448.

[Leucine biosynthesis, 2-oxoisovalerate => 2-oxoisocaproate (module M00432, complete in this genome)]
1) 3-Methyl-2-oxobutanoic acid + Acetyl-CoA <=> alpha-Isopropylmalate. alpha-Isopropylmalate + CoA <=> Acetyl-CoA + 3-Methyl-2-oxobutanoic acid + H2O (R01213, EC 2.3.3.13). Catalysed by 2-isopropylmalate synthase: M164_0219, M164_1229, M164_2006.
2) alpha-Isopropylmalate <=> (2R,3S)-3-Isopropylmalate. alpha-Isopropylmalate <=> 2-Isopropylmaleate + H2O (R03968, EC 4.2.1.33). Catalysed by 3-isopropylmalate/(R)-2-methylmalate dehydratase large subunit: M164_0277; 3-isopropylmalate/(R)-2-methylmalate dehydratase small subunit: M164_0276. Then: (2R,3S)-3-Isopropylmalate <=> 2-Isopropylmaleate + H2O (R04001, EC 4.2.1.33). Catalysed by 3-isopropylmalate/(R)-2-methylmalate dehydratase large subunit: M164_0277; 3-isopropylmalate/(R)-2-methylmalate dehydratase small subunit: M164_0276.
3) (2R,3S)-3-Isopropylmalate => 4-Methyl-2-oxopentanoate. (2R,3S)-3-Isopropylmalate + NAD+ <=> (2S)-2-Isopropyl-3-oxosuccinate + NADH + H+ (R04426, EC 1.1.1.85). Catalysed by 3-isopropylmalate dehydrogenase: M164_1411. Then: 4-Methyl-2-oxopentanoate + CO2 <=> (2S)-2-Isopropyl-3-oxosuccinate (R01652). Non-enzymatic.

[dTDP-L-Rha biosynthesis, Glc-1P => dTDP-L-Rha (module M00793, complete in this genome)]
1) D-Glucose 1-phosphate <=> dTDP-glucose. dTTP + D-Glucose 1-phosphate <=> Diphosphate + dTDP-glucose (R02328, EC 2.7.7.24). Catalysed by glucose-1-phosphate thymidylyltransferase: M164_0635, M164_1771; UDP-N-acetylglucosamine diphosphorylase / glucose-1-phosphate thymidylyltransferase / UDP-N-acetylgalactosamine diphosphorylase / glucosamine-1-phosphate N-acetyltransferase / galactosamine-1-phosphate N-acetyltransferase: M164_1391.
2) dTDP-glucose <=> dTDP-4-oxo-6-deoxy-D-glucose. dTDP-glucose <=> dTDP-4-oxo-6-deoxy-D-glucose + H2O (R06513, EC 4.2.1.46). Catalysed by dTDP-glucose 4,6-dehydratase: M164_0634.
3) dTDP-4-oxo-6-deoxy-D-glucose <=> dTDP-4-dehydro-beta-L-rhamnose (R06514, EC 5.1.3.13). Catalysed by dTDP-4-dehydrorhamnose 3,5-epimerase: M164_0958.
4) dTDP-4-dehydro-beta-L-rhamnose <=> dTDP-L-rhamnose. dTDP-L-rhamnose + NADP+ <=> dTDP-4-dehydro-beta-L-rhamnose + NADPH + H+ (R02777, EC 1.1.1.133). Catalysed by dTDP-4-dehydrorhamnose reductase: M164_0636, M164_2758.

[C10-C20 isoprenoid biosynthesis, bacteria (module M00364, complete in this genome)]
1) Dimethylallyl diphosphate + Isopentenyl diphosphate <=> Geranyl diphosphate. Dimethylallyl diphosphate + Isopentenyl diphosphate <=> Diphosphate + Geranyl diphosphate (R01658, EC 2.5.1.1). Catalysed by geranylgeranyl diphosphate synthase, type I: M164_2065.
2) Geranyl diphosphate + Isopentenyl diphosphate <=> trans,trans-Farnesyl diphosphate. Geranyl diphosphate + Isopentenyl diphosphate <=> Diphosphate + trans,trans-Farnesyl diphosphate (R02003, EC 2.5.1.10). Catalysed by geranylgeranyl diphosphate synthase, type I: M164_2065.
3) trans,trans-Farnesyl diphosphate + Isopentenyl diphosphate <=> Geranylgeranyl diphosphate. trans,trans-Farnesyl diphosphate + Isopentenyl diphosphate <=> Diphosphate + Geranylgeranyl diphosphate (R02061, EC 2.5.1.29). Catalysed by geranylgeranyl diphosphate synthase, type I: M164_2065.

[Valine/isoleucine biosynthesis, pyruvate => valine / 2-oxobutanoate => isoleucine (module M00019, partly present)]
1) Pyruvate <=> (S)-2-Acetolactate. (S)-2-Acetolactate + CO2 <=> 2 Pyruvate (R00226, EC 2.2.1.6). Catalysed by acetolactate synthase I/II/III large subunit: M164_0426, M164_1550, M164_2154.
2) (S)-2-Acetolactate <=> 3-Hydroxy-3-methyl-2-oxobutanoic acid (R05071, EC 1.1.1.86). Catalysed by ketol-acid reductoisomerase: M164_0949, M164_1552.
3) 3-Hydroxy-3-methyl-2-oxobutanoic acid <=> (R)-2,3-Dihydroxy-3-methylbutanoate. (R)-2,3-Dihydroxy-3-methylbutanoate + NADP+ <=> 3-Hydroxy-3-methyl-2-oxobutanoic acid + NADPH + H+ (R04440, EC 1.1.1.86). Catalysed by ketol-acid reductoisomerase: M164_0949, M164_1552.
  Alternative to steps 2-3: (S)-2-Acetolactate => (R)-2,3-Dihydroxy-3-methylbutanoate. (R)-2,3-Dihydroxy-3-methylbutanoate + NADP+ <=> (S)-2-Acetolactate + NADPH + H+ (R04439, EC 1.1.1.86). Catalysed by ketol-acid reductoisomerase: M164_0949, M164_1552.
4) (R)-2,3-Dihydroxy-3-methylbutanoate <=> 3-Methyl-2-oxobutanoic acid. (R)-2,3-Dihydroxy-3-methylbutanoate <=> 3-Methyl-2-oxobutanoic acid + H2O (R04441, EC 4.2.1.9). Catalysed by dihydroxy-acid dehydratase: M164_2258.
5) 3-Methyl-2-oxobutanoic acid <=> L-Valine. Reaction R01214. No gene is listed for this step.
6) New starting compound: 2-Oxobutanoate <=> (S)-2-Aceto-2-hydroxybutanoate. Pyruvate + 2-Oxobutanoate <=> (S)-2-Aceto-2-hydroxybutanoate + CO2 (R08648, EC 2.2.1.6). Catalysed by acetolactate synthase I/II/III large subunit: M164_0426, M164_1550, M164_2154.
7) (S)-2-Aceto-2-hydroxybutanoate <=> (R)-3-Hydroxy-3-methyl-2-oxopentanoate (R05069, EC 1.1.1.86). Catalysed by ketol-acid reductoisomerase: M164_0949, M164_1552.
8) (R)-3-Hydroxy-3-methyl-2-oxopentanoate <=> (R)-2,3-Dihydroxy-3-methylpentanoate. (R)-2,3-Dihydroxy-3-methylpentanoate + NADP+ <=> (R)-3-Hydroxy-3-methyl-2-oxopentanoate + NADPH + H+ (R05068, EC 1.1.1.86). Catalysed by ketol-acid reductoisomerase: M164_0949, M164_1552.
9) (R)-2,3-Dihydroxy-3-methylpentanoate <=> (S)-3-Methyl-2-oxopentanoic acid. (R)-2,3-Dihydroxy-3-methylpentanoate <=> (S)-3-Methyl-2-oxopentanoic acid + H2O (R05070, EC 4.2.1.9). Catalysed by dihydroxy-acid dehydratase: M164_2258.
10) (S)-3-Methyl-2-oxopentanoic acid <=> L-Isoleucine. Reaction R02199. No gene is listed for this step.

[Histidine biosynthesis, PRPP => histidine (module M00026, partly present)]
1) 5-Phospho-alpha-D-ribose 1-diphosphate <=> 1-(5-Phospho-D-ribosyl)-ATP. 1-(5-Phospho-D-ribosyl)-ATP + Diphosphate <=> ATP + 5-Phospho-alpha-D-ribose 1-diphosphate (R01071, EC 2.4.2.17). Catalysed by ATP phosphoribosyltransferase: M164_1536.
2) 1-(5-Phospho-D-ribosyl)-ATP <=> Phosphoribosyl-AMP. 1-(5-Phospho-D-ribosyl)-ATP + H2O <=> Phosphoribosyl-AMP + Diphosphate (R04035, EC 3.6.1.31). Catalysed by phosphoribosyl-ATP pyrophosphohydrolase: M164_1531.
3) Phosphoribosyl-AMP <=> 5-(5-Phospho-D-ribosylaminoformimino)-1-(5-phosphoribosyl)-imidazole-4-carboxamide. Phosphoribosyl-AMP + H2O <=> 5-(5-Phospho-D-ribosylaminoformimino)-1-(5-phosphoribosyl)-imidazole-4-carboxamide (R04037, EC 3.5.4.19). Catalysed by phosphoribosyl-AMP cyclohydrolase: M164_1529.
4) 5-(5-Phospho-D-ribosylaminoformimino)-1-(5-phosphoribosyl)-imidazole-4-carboxamide <=> N-(5'-Phospho-D-1'-ribulosylformimino)-5-amino-1-(5''-phospho-D-ribosyl)-4-imidazolecarboxamide (R04640, EC 5.3.1.16). Catalysed by phosphoribosylformimino-5-aminoimidazole carboxamide ribotide isomerase: M164_1535.
5) N-(5'-Phospho-D-1'-ribulosylformimino)-5-amino-1-(5''-phospho-D-ribosyl)-4-imidazolecarboxamide <=> D-erythro-1-(Imidazol-4-yl)glycerol 3-phosphate. N-(5'-Phospho-D-1'-ribulosylformimino)-5-amino-1-(5''-phospho-D-ribosyl)-4-imidazolecarboxamide + L-Glutamine <=> D-erythro-1-(Imidazol-4-yl)glycerol 3-phosphate + 1-(5'-Phosphoribosyl)-5-amino-4-imidazolecarboxamide + L-Glutamate (R04558, EC 4.3.2.10). Catalysed by imidazole glycerol-phosphate synthase subunit HisF: M164_1533; imidazole glycerol-phosphate synthase subunit HisH: M164_1530.
6) D-erythro-1-(Imidazol-4-yl)glycerol 3-phosphate <=> 3-(Imidazol-4-yl)-2-oxopropyl phosphate. Reaction R03457. No gene is listed for this step.
7) 3-(Imidazol-4-yl)-2-oxopropyl phosphate <=> L-Histidinol phosphate. L-Histidinol phosphate + 2-Oxoglutarate <=> 3-(Imidazol-4-yl)-2-oxopropyl phosphate + L-Glutamate (R03243, EC 2.6.1.9). Catalysed by histidinol-phosphate aminotransferase: M164_1537, M164_1704.
8) L-Histidinol phosphate <=> L-Histidinol. Reaction R03013. No gene is listed for this step.
9) L-Histidinol <=> L-Histidinal. L-Histidinol + NAD+ <=> L-Histidinal + NADH + H+ (R03012, EC 1.1.1.23). Catalysed by histidinol dehydrogenase: M164_1532.
10) L-Histidinal <=> L-Histidine. L-Histidinal + H2O + NAD+ <=> L-Histidine + NADH + H+ (R01163, EC 1.1.1.23). Catalysed by histidinol dehydrogenase: M164_1532.

[C5 isoprenoid biosynthesis, mevalonate pathway, archaea (module M00849, partly present)]
1) Acetyl-CoA <=> Acetoacetyl-CoA. Reaction R00238 (M164_0192, M164_0705, M164_0706, M164_0846, M164_1583, M164_2440, M164_2604, M164_2672, M164_0305), as in step 1 of module M00095.
2) Acetoacetyl-CoA + Acetyl-CoA <=> (S)-3-Hydroxy-3-methylglutaryl-CoA. Reaction R01978 (M164_1584), as in step 2 of module M00095.
3) (S)-3-Hydroxy-3-methylglutaryl-CoA <=> (R)-Mevalonate. Reaction R02082 (M164_1581), as in step 3 of module M00095.
4) (R)-Mevalonate <=> (R)-5-Phosphomevalonate. Reaction R02245 (M164_1769), as in step 4 of module M00095.
5) (R)-5-Phosphomevalonate <=> trans-Anhydromevalonate 5-phosphate. Reaction R12894. No gene is listed for this step.
6) trans-Anhydromevalonate 5-phosphate <=> Isopentenyl phosphate. trans-Anhydromevalonate 5-phosphate <=> Isopentenyl phosphate + CO2 (R12895, EC 4.1.1.126). Catalysed by flavin prenyltransferase: M164_1716.
7) From the product of step 3: (R)-Mevalonate <=> (R)-Mevalonate 3-phosphate. Reaction R10779. No gene is listed for this step.
8) (R)-Mevalonate 3-phosphate <=> (R)-Mevalonate 3,5-bisphosphate. Reaction R10780. No gene is listed for this step.
9) (R)-Mevalonate 3,5-bisphosphate <=> Isopentenyl phosphate. Reaction R10781. No gene is listed for this step.
10) Isopentenyl phosphate <=> Isopentenyl diphosphate. ATP + Isopentenyl phosphate <=> ADP + Isopentenyl diphosphate (R10093, EC 2.7.4.26). Catalysed by isopentenyl phosphate kinase: M164_2063.
11) Isopentenyl diphosphate <=> Dimethylallyl diphosphate. Reaction R01123 (M164_2064), as in step 7 of module M00095.

[Siroheme biosynthesis, glutamyl-tRNA => siroheme (module M00846, partly present)]
1) L-Glutamyl-tRNA(Glu) <=> (S)-4-Amino-5-oxopentanoate. L-Glutamyl-tRNA(Glu) + NADPH + H+ <=> (S)-4-Amino-5-oxopentanoate + tRNA(Glu) + NADP+ (R04109, EC 1.2.1.70). Catalysed by glutamyl-tRNA reductase: M164_1963.
2) (S)-4-Amino-5-oxopentanoate <=> 5-Aminolevulinate. 5-Aminolevulinate <=> (S)-4-Amino-5-oxopentanoate (R02272, EC 5.4.3.8). Catalysed by glutamate-1-semialdehyde 2,1-aminomutase: M164_1961.
3) 5-Aminolevulinate <=> Porphobilinogen. 2 5-Aminolevulinate <=> Porphobilinogen + 2 H2O (R00036, EC 4.2.1.24). Catalysed by porphobilinogen synthase: M164_1962.
4) Porphobilinogen <=> Hydroxymethylbilane. 4 Porphobilinogen + H2O <=> Hydroxymethylbilane + 4 Ammonia (R00084, EC 2.5.1.61). Catalysed by hydroxymethylbilane synthase: M164_1960.
5) Hydroxymethylbilane <=> Uroporphyrinogen III. Hydroxymethylbilane <=> Uroporphyrinogen III + H2O (R03165, EC 4.2.1.75). Catalysed by uroporphyrinogen-III synthase: M164_1959.
6) Uroporphyrinogen III <=> Precorrin 2. 2 S-Adenosyl-L-methionine + Uroporphyrinogen III <=> 2 S-Adenosyl-L-homocysteine + Precorrin 2 (R03194, EC 2.1.1.107). Catalysed by uroporphyrin-III C-methyltransferase: M164_0244, M164_2425.
7) Precorrin 2 <=> Sirohydrochlorin. Precorrin 2 + NAD+ <=> Sirohydrochlorin + NADH + H+ (R03947, EC 1.3.1.76). Catalysed by precorrin-2 dehydrogenase: M164_1964.
8) Sirohydrochlorin <=> Siroheme. Reaction R02864. No gene is listed for this step.

[Shikimate pathway, phosphoenolpyruvate + erythrose-4P => chorismate (module M00022, partly present)]
1) Phosphoenolpyruvate + D-Erythrose 4-phosphate <=> 2-Dehydro-3-deoxy-D-arabino-heptonate 7-phosphate. Phosphoenolpyruvate + D-Erythrose 4-phosphate + H2O <=> 2-Dehydro-3-deoxy-D-arabino-heptonate 7-phosphate + Orthophosphate (R01826, EC 2.5.1.54). Catalysed by 3-deoxy-7-phosphoheptulonate synthase: M164_1846.
2) 2-Dehydro-3-deoxy-D-arabino-heptonate 7-phosphate <=> 3-Dehydroquinate. 2-Dehydro-3-deoxy-D-arabino-heptonate 7-phosphate <=> 3-Dehydroquinate + Orthophosphate (R03083, EC 4.2.3.4). Catalysed by 3-dehydroquinate synthase: M164_1845.
3) 3-Dehydroquinate <=> 3-Dehydroshikimate. 3-Dehydroquinate <=> 3-Dehydroshikimate + H2O (R03084, EC 4.2.1.10). Catalysed by 3-dehydroquinate dehydratase I: M164_1840.
4) 3-Dehydroshikimate <=> Shikimate. Reaction R02413. No gene is listed for this step.
5) Shikimate <=> Shikimate 3-phosphate. ATP + Shikimate <=> ADP + Shikimate 3-phosphate (R02412, EC 2.7.1.71). Catalysed by shikimate kinase: M164_1842.
6) Shikimate 3-phosphate <=> 5-O-(1-Carboxyvinyl)-3-phosphoshikimate. Phosphoenolpyruvate + Shikimate 3-phosphate <=> Orthophosphate + 5-O-(1-Carboxyvinyl)-3-phosphoshikimate (R03460, EC 2.5.1.19). Catalysed by 3-phosphoshikimate 1-carboxyvinyltransferase: M164_1841.
7) 5-O-(1-Carboxyvinyl)-3-phosphoshikimate <=> Chorismate. 5-O-(1-Carboxyvinyl)-3-phosphoshikimate <=> Chorismate + Orthophosphate (R01714, EC 4.2.3.5). Catalysed by chorismate synthase: M164_1843.

[Ornithine-ammonia cycle (module M00978, partly present)]
1) Ammonia <=> L-Glutamine. ATP + L-Glutamate + Ammonia <=> ADP + Orthophosphate + L-Glutamine (R00253, EC 6.3.1.2). Catalysed by glutamine synthetase: M164_0250, M164_1784, M164_2732.
2) L-Glutamine <=> Carbamoyl phosphate. 2 ATP + L-Glutamine + HCO3- + H2O <=> 2 ADP + Orthophosphate + L-Glutamate + Carbamoyl phosphate (R00575, EC 6.3.5.5). Catalysed by carbamoyl-phosphate synthase large subunit: M164_1490; carbamoyl-phosphate synthase small subunit: M164_1491.
3) Carbamoyl phosphate <=> L-Citrulline. Carbamoyl phosphate + L-Ornithine <=> Orthophosphate + L-Citrulline (R01398, EC 2.1.3.3). Catalysed by ornithine carbamoyltransferase: M164_1327.
4) L-Citrulline <=> N-(L-Arginino)succinate. ATP + L-Citrulline + L-Aspartate <=> AMP + Diphosphate + N-(L-Arginino)succinate (R01954, EC 6.3.4.5). Catalysed by argininosuccinate synthase: M164_1493.
5) N-(L-Arginino)succinate <=> L-Arginine. N-(L-Arginino)succinate <=> Fumarate + L-Arginine (R01086, EC 4.3.2.1). Catalysed by argininosuccinate lyase: M164_1492.
6) L-Arginine <=> CO2 + Ammonia. Reaction R13308. No gene is listed for this step.

[Trehalose biosynthesis, D-glucose-1P => trehalose (module M00565, partly present)]
1) D-Glucose 1-phosphate <=> ADP-glucose. Reaction R00948. No gene is listed for this step.
2) ADP-glucose <=> Amylose. ADP-glucose + Amylose <=> ADP + Amylose (R02421, EC 2.4.1.21). Catalysed by starch synthase: M164_1216.
3) Amylose <=> Starch. Reaction R02110. No gene is listed for this step.
4) Starch <=> Maltodextrin. Starch + n H2O <=> (n+1) Maltodextrin (R11261, EC 3.2.1.68). Catalysed by isoamylase: M164_0513.
5) Maltodextrin <=> 1-alpha-D-[(1->4)-alpha-D-Glucosyl](n-1)-alpha-D-glucopyranoside (R01824, EC 5.4.99.15). Catalysed by (1->4)-alpha-D-glucan 1-alpha-D-glucosylmutase: M164_0514.
6) 1-alpha-D-[(1->4)-alpha-D-Glucosyl](n-1)-alpha-D-glucopyranoside <=> alpha,alpha-Trehalose. 1-alpha-D-[(1->4)-alpha-D-Glucosyl](n-1)-alpha-D-glucopyranoside + H2O <=> alpha,alpha-Trehalose + Maltodextrin (R11256, EC 3.2.1.141). Catalysed by maltooligosyltrehalose trehalohydrolase: M164_0512.

[Phenylalanine biosynthesis, chorismate => phenylpyruvate => phenylalanine (module M00024, partly present)]
1) Chorismate <=> Prephenate (R01715, EC 5.4.99.5). Catalysed by chorismate mutase / prephenate dehydrogenase: M164_1847.
2) Prephenate <=> Phenylpyruvate. Prephenate <=> Phenylpyruvate + H2O + CO2 (R01373, EC 4.2.1.51). Catalysed by prephenate dehydratase: M164_1900.
3) Phenylpyruvate <=> L-Phenylalanine. L-Phenylalanine + 2-Oxoglutarate <=> Phenylpyruvate + L-Glutamate (R00694, EC 2.6.1.1, 2.6.1.9). Catalysed by aspartate aminotransferase: M164_1308; histidinol-phosphate aminotransferase: M164_1537, M164_1704.

[Heme biosynthesis, archaea, siroheme => heme (module M00847, partly present)]
1) Siroheme <=> 12,18-Didecarboxysiroheme. Reaction R12000. No gene is listed for this step.
2) 12,18-Didecarboxysiroheme <=> Fe-coproporphyrin III (R12001). Catalysed by Fe-coproporphyrin III synthase: M164_1029.
3) Fe-coproporphyrin III <=> Heme. Fe-coproporphyrin III + 2 S-Adenosyl-L-methionine <=> Heme + 2 CO2 + 2 5'-Deoxyadenosine + 2 L-Methionine (R12002, EC 1.3.98.6). Catalysed by AdoMet-dependent heme synthase: M164_1028.

[Zeaxanthin biosynthesis, lycopene => beta-carotene => zeaxanthin (module M01045, partly present)]
1) Lycopene <=> gamma-Carotene. Reaction R05341. No gene is listed for this step.
2) gamma-Carotene <=> beta-Carotene. Reaction R03824. No gene is listed for this step.
3) beta-Carotene <=> beta-Cryptoxanthin. beta-Carotene + 2 Reduced ferredoxin + H+ + Oxygen <=> beta-Cryptoxanthin + 2 Oxidized ferredoxin + H2O (R07558, EC 1.14.15.24). Catalysed by beta-carotene 3-hydroxylase: M164_0447.
4) beta-Cryptoxanthin <=> Zeaxanthin. beta-Cryptoxanthin + 2 Reduced ferredoxin + H+ + Oxygen <=> Zeaxanthin + 2 Oxidized ferredoxin + H2O (R07559, EC 1.14.15.24). Catalysed by beta-carotene 3-hydroxylase: M164_0447.

[Further reactions]
  7,9,12-Octaketide intermediate 3 <=> Octaketide bicyclic intermediate. 7,9,12-Octaketide intermediate 3 <=> Octaketide bicyclic intermediate + H2O (R09305, EC 4.-.-.-). Catalysed by cyclase: M164_0329.
  3-Oxo-OPC8-CoA <=> OPC6-CoA. OPC6-CoA + Acetyl-CoA <=> CoA + 3-Oxo-OPC8-CoA (R07891, EC 2.3.1.16). Catalysed by acetyl-CoA acyltransferase: M164_0305.
  3-Oxo-OPC6-CoA <=> OPC4-CoA. OPC4-CoA + Acetyl-CoA <=> CoA + 3-Oxo-OPC6-CoA (R07895, EC 2.3.1.16). Catalysed by acetyl-CoA acyltransferase: M164_0305.
  3-Oxo-OPC4-CoA <=> (+)-7-Isojasmonic acid CoA. (+)-7-Isojasmonic acid CoA + Acetyl-CoA <=> CoA + 3-Oxo-OPC4-CoA (R07899, EC 2.3.1.16). Catalysed by acetyl-CoA acyltransferase: M164_0305.
  L-Glutamate <=> L-Glutamyl-tRNA(Glu). tRNA(Glu) + L-Glutamate + ATP <=> L-Glutamyl-tRNA(Glu) + Diphosphate + AMP (R05578, EC 6.1.1.17). Catalysed by glutamyl-tRNA synthetase: M164_2038.
  2-Phosphoglycolate <=> Glycolate. 2-Phosphoglycolate + H2O <=> Glycolate + Orthophosphate (R01334, EC 3.1.3.18). Catalysed by phosphoglycolate phosphatase: M164_2037.
  Glycolate + Oxygen <=> Glyoxylate + Hydrogen peroxide (R00475, EC 1.1.3.15). Catalysed by glycolate dehydrogenase FAD-linked subunit: M164_0406, M164_2210.
  Glyoxylate + L-Glutamate <=> 2-Oxoglutarate + Glycine. Glycine + 2-Oxoglutarate <=> Glyoxylate + L-Glutamate (R00372, EC 2.6.1.-). Catalysed by 2-aminoadipate transaminase: M164_2027.
  Glycine <=> L-Serine. 5,10-Methylenetetrahydrofolate + Glycine + H2O <=> Tetrahydrofolate + L-Serine (R00945, EC 2.1.2.1). Catalysed by glycine hydroxymethyltransferase: M164_1580.
  Glycine <=> Ammonia. Glycine + Tetrahydrofolate + NAD+ <=> 5,10-Methylenetetrahydrofolate + Ammonia + CO2 + NADH + H+ (R01221, EC 1.4.1.27). Catalysed by glycine cleavage system P protein (glycine dehydrogenase) subunit 1: M164_1286; glycine cleavage system P protein (glycine dehydrogenase) subunit 2: M164_1287; dihydrolipoyl dehydrogenase: M164_0857, M164_1095, M164_2728; glycine cleavage system T protein (aminomethyltransferase): M164_1285; glycine cleavage system H protein: M164_1112, M164_1148, M164_1284.
  D-Ribulose 5-phosphate <=> L-3,4-Dihydroxybutan-2-one 4-phosphate. D-Ribulose 5-phosphate <=> L-3,4-Dihydroxybutan-2-one 4-phosphate + Formate (R07281, EC 4.1.99.12). Catalysed by 3,4-dihydroxy 2-butanone 4-phosphate synthase: M164_1748.
  5-Amino-6-(1-D-ribitylamino)uracil + L-3,4-Dihydroxybutan-2-one 4-phosphate <=> 6,7-Dimethyl-8-(D-ribityl)lumazine. 5-Amino-6-(1-D-ribitylamino)uracil + L-3,4-Dihydroxybutan-2-one 4-phosphate <=> 6,7-Dimethyl-8-(D-ribityl)lumazine + 2 H2O + Orthophosphate (R04457, EC 2.5.1.78). Catalysed by 6,7-dimethyl-8-ribityllumazine synthase: M164_1750.
  6,7-Dimethyl-8-(D-ribityl)lumazine <=> Riboflavin. 2 6,7-Dimethyl-8-(D-ribityl)lumazine <=> Riboflavin + 5-Amino-6-(1-D-ribitylamino)uracil (R00066, EC 2.5.1.9). Catalysed by riboflavin synthase: M164_1749.
  FMN <=> FAD. ATP + FMN <=> Diphosphate + FAD (R00161, EC 2.7.7.2). Catalysed by FAD synthetase: M164_1256.
  Demethylmenaquinol <=> Menaquinol. Demethylmenaquinol + S-Adenosyl-L-methionine <=> Menaquinol + S-Adenosyl-L-homocysteine (R09736, EC 2.1.1.163). Catalysed by demethylmenaquinone methyltransferase / 2-methoxy-6-polyprenyl-1,4-benzoquinol methylase: M164_0780.
  4-Hydroxybenzoate + all-trans-Polyprenyl diphosphate <=> 4-Hydroxy-3-polyprenylbenzoate. all-trans-Polyprenyl diphosphate + 4-Hydroxybenzoate <=> 4-Hydroxy-3-polyprenylbenzoate + Diphosphate (R05000, EC 2.5.1.39). Catalysed by 4-hydroxybenzoate polyprenyltransferase: M164_2007.
  4-Hydroxy-3-polyprenylbenzoate <=> 2-Polyprenylphenol. 2-Polyprenylphenol + CO2 <=> 4-Hydroxy-3-polyprenylbenzoate (R04985, EC 4.1.1.98). Catalysed by 4-hydroxy-3-polyprenylbenzoate decarboxylase: M164_1321; flavin prenyltransferase: M164_1716.
  2-Methoxy-6-all-trans-polyprenyl-1,4-benzoquinol <=> 5-Methoxy-2-methyl-3-(all-trans-polyprenyl)benzene-1,4-diol. S-Adenosyl-L-methionine + 2-Methoxy-6-all-trans-polyprenyl-1,4-benzoquinol <=> S-Adenosyl-L-homocysteine + 5-Methoxy-2-methyl-3-(all-trans-polyprenyl)benzene-1,4-diol (R09737, EC 2.1.1.201). Catalysed by demethylmenaquinone methyltransferase / 2-methoxy-6-polyprenyl-1,4-benzoquinol methylase: M164_0780.
  D-Fructose 6-phosphate <=> D-Mannose 6-phosphate. D-Mannose 6-phosphate <=> D-Fructose 6-phosphate (R00772, EC 5.3.1.8). Catalysed by glucose/mannose-6-phosphate isomerase: M164_0092.
  D-Mannose 6-phosphate <=> D-Mannose 1-phosphate (R01818, EC 5.4.2.8). Catalysed by phosphomannomutase / phosphoglucomutase: M164_1935.
  D-Mannose 1-phosphate <=> GDP-mannose. GTP + D-Mannose 1-phosphate <=> Diphosphate + GDP-mannose (R00885, EC 2.7.7.13). Catalysed by mannose-1-phosphate guanylyltransferase: M164_1832.
  Indoleglycerol phosphate <=> Indole. Indoleglycerol phosphate <=> Indole + D-Glyceraldehyde 3-phosphate (R02340, EC 4.2.1.20). Catalysed by tryptophan synthase alpha chain: M164_1314; tryptophan synthase beta chain: M164_1077, M164_1315.
